Organism: Bos taurus
Category: Metabolic
Propagated by homology from PW020799

Summary
A triglyceride (TG, triacylglycerol, TAG, or triacylglyceride) is an ester derived from glycerol and three fatty acids. Triglycerides are the main constituents of body fat in humans and other animals, as well as vegetable fat. They are also present in the blood to enable the bidirectional transference of adipose fat and blood glucose from the liver, and are a major component of human skin oils. (Wikipedia) De novo biosynthesis of triglycerides is also known as the phosphatidic acid pathway, and it is mainly associated with the liver and adipose tissue. All membrane-localized enzymes are coloured dark green in the image. First, dihydroxyacetone phosphate (or glycerone phosphate) from glycolysis is used by the cytosolic enzyme glycerol-3-phosphate dehydrogenase [NAD(+)] to synthesize sn-glycerol 3-phosphate. Second, the mitochondrial outer membrane enzyme glycerol-3-phosphate acyltransferase esterifies an acyl-group to the sn-1 position of sn-glycerol 3-phosphate to form 1-acyl-sn-glycerol 3-phosphate (lysophosphatidic acid or LPA). The next three steps are localized to the endoplasmic reticulum membrane. The enzyme 1-acyl-sn-glycerol-3-phosphate acyltransferase converts LPA into phosphatidic acid (1,2-diacyl-sn-glycerol 3-phosphate) by esterifying an acyl-group to the sn-2 position of the glycerol backbone. Next, magnesium-dependent phosphatidate phosphatase catalyzes the conversion of phosphatidic acid into diacylglycerol. Last, the enzyme diacylglycerol O-acyltransferase synthesizes triacylglycerol from diacylglycerol and a fatty acyl-CoA.

Reactions among these elements
1. Dihydroxyacetone phosphate + NADH => Glycerol 3-phosphate + NAD; catalyst: Glycerol-3-phosphate dehydrogenase [NAD(+)], cytoplasmic (GPD1)
2. Docosanoyl-CoA + Glycerol 3-phosphate => Coenzyme A + LysoPA(22:0/0:0); catalyst: Glycerol-3-phosphate acyltransferase (GNPAT)
3. LysoPA(22:0/0:0) + Osbondoyl-CoA => Coenzyme A + PA(22:0/22:5(4Z,7Z,10Z,13Z,16Z)); catalyst: 1-Acyl-sn-glycerol-3-phosphate acyltransferase (AGPAT1)
4. PA(22:0/22:5(4Z,7Z,10Z,13Z,16Z)) + Water => DG(22:0/22:5(4Z,7Z,10Z,13Z,16Z)/0:0) + Phosphate; catalyst: Phosphatidate phosphatase
5. DG(22:0/22:5(4Z,7Z,10Z,13Z,16Z)/0:0) + Gondoyl-CoA => TG(22:0/22:5(4Z,7Z,10Z,13Z,16Z)/20:1(11Z)) + Coenzyme A; catalyst: Diacylglycerol O-acyltransferase

Proteins
Glycerol-3-phosphate dehydrogenase [NAD(+)], cytoplasmic (GPD1, Q5EA88)

Metabolites
Coenzyme A; DG(22:0/22:5(4Z,7Z,10Z,13Z,16Z)/0:0); Dihydroxyacetone phosphate; Docosanoyl-CoA; Glycerol 3-phosphate; Gondoyl-CoA; Hydrogen Ion; LysoPA(22:0/0:0); NAD; NADH; Osbondoyl-CoA; PA(22:0/22:5(4Z,7Z,10Z,13Z,16Z)); Phosphate; TG(22:0/22:5(4Z,7Z,10Z,13Z,16Z)/20:1(11Z)); Water

Pathway: De Novo Triacylglycerol Biosynthesis TG(22:0/22:5(4Z,7Z,10Z,13Z,16Z)/20:1(11Z)) (PW155132)